Model Exported from COBRA Toolbox (emilpaulitz/PCM): galactolipid synthesis, prokaryotic pathway
Organism: Arabidopsis thaliana
19 reactions and 3 genes.

- UDP-alpha-D-galactose [chloroplast] + [GL0201] DG(16:0/16:0) [chloroplastMembrane] -> Uridine diphosphate [chloroplast] + H+, proton [chloroplast] + [GL0501] MGDG(16:0/16:0) [chloroplastMembrane]. monogalactosyldiacylglycerol synthase (EC 2.4.1.46), encoded by lcl_JACEGQ020000018.1_prot_KAH8481707.1_355. PMID 11553816.
- O2, oxygen [chloroplast] + 2 H+, proton [chloroplast] + 2 Reduced ferredoxin [chloroplast] + [GL0501] MGDG(16:0/16:0) [chloroplastMembrane] -> 2 H2O, water [chloroplast] + 2 Oxidized ferredoxin [chloroplast] + [GL0501] MGDG(16:0/16:1(7Z)) [chloroplastMembrane]. palmitoyl-(glycerolipid) 7-desaturase (EC 1.14.19.42), encoded by H0E87_021235. PMID 15579662.
- O2, oxygen [chloroplast] + 2 H+, proton [chloroplast] + 2 Reduced ferredoxin [chloroplast] + [GL0501] MGDG(16:0/16:1(7Z)) [chloroplastMembrane] -> 2 H2O, water [chloroplast] + 2 Oxidized ferredoxin [chloroplast] + [GL0501] MGDG(16:1(7Z)/16:1(7Z)) [chloroplastMembrane]. palmitoyl-(glycerolipid) 7-desaturase (EC 1.14.19.42), encoded by H0E87_021235. PMID 15579662.
- O2, oxygen [chloroplast] + 2 H+, proton [chloroplast] + 2 Reduced ferredoxin [chloroplast] + [GL0501] MGDG(16:1(7Z)/16:1(7Z)) [chloroplastMembrane] -> 2 H2O, water [chloroplast] + 2 Oxidized ferredoxin [chloroplast] + [GL0501] MGDG(16:1(7Z)/16:2(7Z,10Z)) [chloroplastMembrane]. omega-6 fatty acid desaturase, chloroplastic (EC 1.14.19.23), encoded by H0E87_012313.
- O2, oxygen [chloroplast] + 2 H+, proton [chloroplast] + 2 Reduced ferredoxin [chloroplast] + [GL0501] MGDG(16:1(7Z)/16:2(7Z,10Z)) [chloroplastMembrane] -> 2 H2O, water [chloroplast] + 2 Oxidized ferredoxin [chloroplast] + [GL0501] MGDG(16:2(7Z,10Z)/16:2(7Z,10Z)) [chloroplastMembrane]. omega-6 fatty acid desaturase, chloroplastic (EC 1.14.19.23), encoded by H0E87_012313.
- O2, oxygen [chloroplast] + 2 H+, proton [chloroplast] + 2 Reduced ferredoxin [chloroplast] + [GL0501] MGDG(16:0/16:1(7Z)) [chloroplastMembrane] -> 2 H2O, water [chloroplast] + 2 Oxidized ferredoxin [chloroplast] + [GL0501] MGDG(16:0/16:2(7Z,10Z)) [chloroplastMembrane]. omega-6 fatty acid desaturase, chloroplastic (EC 1.14.19.23), encoded by H0E87_012313.
- O2, oxygen [chloroplast] + 2 H+, proton [chloroplast] + 2 Reduced ferredoxin [chloroplast] + [GL0501] MGDG(18:1(9Z)/16:0), prokaryotic [chloroplastMembrane] -> 2 H2O, water [chloroplast] + 2 Oxidized ferredoxin [chloroplast] + [GL0501] MGDG(18:1(9Z)/16:1(7Z)), prokaryotic [chloroplastMembrane]. palmitoyl-(glycerolipid) 7-desaturase (EC 1.14.19.42), encoded by H0E87_021235. PMID 15579662.
- O2, oxygen [chloroplast] + 2 H+, proton [chloroplast] + 2 Reduced ferredoxin [chloroplast] + [GL0501] MGDG(18:1(9Z)/16:1(7Z)), prokaryotic [chloroplastMembrane] -> 2 H2O, water [chloroplast] + 2 Oxidized ferredoxin [chloroplast] + [GL0501] MGDG(18:2(9Z,12Z)/16:1(7Z)), prokaryotic [chloroplastMembrane]. omega-6 fatty acid desaturase, chloroplastic (EC 1.14.19.23), encoded by H0E87_012313.
- O2, oxygen [chloroplast] + 2 H+, proton [chloroplast] + 2 Reduced ferredoxin [chloroplast] + [GL0501] MGDG(18:2(9Z,12Z)/16:1(7Z)), prokaryotic [chloroplastMembrane] -> 2 H2O, water [chloroplast] + 2 Oxidized ferredoxin [chloroplast] + [GL0501] MGDG(18:2(9Z,12Z)/16:2(7Z,10Z)), prokaryotic [chloroplastMembrane]. omega-6 fatty acid desaturase, chloroplastic (EC 1.14.19.23), encoded by H0E87_012313.
- O2, oxygen [chloroplast] + 2 H+, proton [chloroplast] + 2 Reduced ferredoxin [chloroplast] + [GL0501] MGDG(18:2(9Z,12Z)/16:2(7Z,10Z)), prokaryotic [chloroplastMembrane] -> 2 H2O, water [chloroplast] + 2 Oxidized ferredoxin [chloroplast] + [GL0501] MGDG(18:3(9Z,12Z,15Z)/16:2(7Z,10Z)), prokaryotic [chloroplastMembrane]. sn-2 acyl-lipid omega-3 desaturase, chloroplastic (EC 1.14.19.35), no gene assigned. PMID 15545277.
- O2, oxygen [chloroplast] + 2 H+, proton [chloroplast] + 2 Reduced ferredoxin [chloroplast] + [GL0501] MGDG(18:3(9Z,12Z,15Z)/16:2(7Z,10Z)), prokaryotic [chloroplastMembrane] -> 2 H2O, water [chloroplast] + 2 Oxidized ferredoxin [chloroplast] + [GL0501] MGDG(18:3(9Z,12Z,15Z)/16:3(7Z,10Z,13Z)), prokaryotic [chloroplastMembrane]. sn-2 acyl-lipid omega-3 desaturase, chloroplastic (EC 1.14.19.35), no gene assigned. PMID 15545277.
- O2, oxygen [chloroplast] + 2 H+, proton [chloroplast] + 2 Reduced ferredoxin [chloroplast] + [GL0501] MGDG(18:1(9Z)/16:1(7Z)), prokaryotic [chloroplastMembrane] -> 2 H2O, water [chloroplast] + 2 Oxidized ferredoxin [chloroplast] + [GL0501] MGDG(18:1(9Z)/16:2(7Z,10Z)), prokaryotic [chloroplastMembrane]. omega-6 fatty acid desaturase, chloroplastic (EC 1.14.19.23), encoded by H0E87_012313.
- O2, oxygen [chloroplast] + 2 H+, proton [chloroplast] + 2 Reduced ferredoxin [chloroplast] + [GL0501] MGDG(18:1(9Z)/16:2(7Z,10Z)), prokaryotic [chloroplastMembrane] -> 2 H2O, water [chloroplast] + 2 Oxidized ferredoxin [chloroplast] + [GL0501] MGDG(18:2(9Z,12Z)/16:2(7Z,10Z)), prokaryotic [chloroplastMembrane]. omega-6 fatty acid desaturase, chloroplastic (EC 1.14.19.23), encoded by H0E87_012313.
- O2, oxygen [chloroplast] + 2 H+, proton [chloroplast] + 2 Reduced ferredoxin [chloroplast] + [GL0501] DGDG(18:1(9Z)/16:0), prokaryotic [chloroplastMembrane] -> 2 H2O, water [chloroplast] + 2 Oxidized ferredoxin [chloroplast] + [GL0501] DGDG(18:2(9Z,12Z)/16:0), prokaryotic [chloroplastMembrane]. omega-6 fatty acid desaturase, chloroplastic (EC 1.14.19.23), encoded by H0E87_012313.
- O2, oxygen [chloroplast] + 2 H+, proton [chloroplast] + 2 Reduced ferredoxin [chloroplast] + [GL0501] DGDG(18:1(9Z)/16:2(7Z,10Z)), prokaryotic [chloroplastMembrane] -> 2 H2O, water [chloroplast] + 2 Oxidized ferredoxin [chloroplast] + [GL0501] DGDG(18:2(9Z,12Z)/16:2(7Z,10Z)), prokaryotic [chloroplastMembrane]. omega-6 fatty acid desaturase, chloroplastic (EC 1.14.19.23), encoded by H0E87_012313.
- O2, oxygen [chloroplast] + 2 H+, proton [chloroplast] + 2 Reduced ferredoxin [chloroplast] + [GL0501] DGDG(16:1(7Z)/16:1(7Z)) [chloroplastMembrane] -> 2 H2O, water [chloroplast] + 2 Oxidized ferredoxin [chloroplast] + [GL0501] DGDG(16:1(7Z)_16:2(7Z,10Z)) [chloroplastMembrane]. omega-6 fatty acid desaturase, chloroplastic (EC 1.14.19.23), encoded by H0E87_012313.
- O2, oxygen [chloroplast] + 2 H+, proton [chloroplast] + 2 Reduced ferredoxin [chloroplast] + [GL0501] DGDG(16:1(7Z)_16:2(7Z,10Z)) [chloroplastMembrane] -> 2 H2O, water [chloroplast] + 2 Oxidized ferredoxin [chloroplast] + [GL0501] DGDG(16:2(7Z,10Z)/16:2(7Z,10Z)) [chloroplastMembrane]. omega-6 fatty acid desaturase, chloroplastic (EC 1.14.19.23), encoded by H0E87_012313.
- UDP-alpha-D-galactose [chloroplast] + [GL0501] MGDG(16:0/16:0) [chloroplastMembrane] -> Uridine diphosphate [chloroplast] + H+, proton [chloroplast] + [GL0501] DGDG(16:0/16:0) [chloroplastMembrane]. digalactosyldiacylglycerol synthase (EC 2.4.1.241), no gene assigned.
- UDP-alpha-D-galactose [chloroplast] + [GL0201] DG(18:1(9Z)/16:0), prokaryotic [chloroplastMembrane] -> Uridine diphosphate [chloroplast] + H+, proton [chloroplast] + [GL0501] MGDG(18:1(9Z)/16:0), prokaryotic [chloroplastMembrane]. monogalactosyldiacylglycerol synthase (EC 2.4.1.46), encoded by lcl_JACEGQ020000018.1_prot_KAH8481707.1_355. PMID 11553816.

Genes: lcl_JACEGQ020000018.1_prot_KAH8481707.1_355, H0E87_021235, H0E87_012313